# Biotin metabolism - Arthrobacter sp. FB24
KEGG pathway art00780
Organism: Arthrobacter sp. FB24 (Prokaryotes > Bacteria > Actinomycetota > Arthrobacter)
The steps and any description are KEGG's general ones. This genome's genes are matched to them by orthology.
Class: Metabolism > Metabolism of cofactors and vitamins

Reactions:
* Malonyl-[acp] methyl ester => 3-Ketoglutaryl-[acp] methyl ester. Malonyl-[acp] methyl ester + Malonyl-[acyl-carrier protein] <=> 3-Ketoglutaryl-[acp] methyl ester + CO2 + Acyl-carrier protein (R10115, EC 2.3.1.179). Catalysed by 3-oxoacyl-[acyl-carrier-protein] synthase II: Arth_0304, Arth_2469.
* 3-Ketoglutaryl-[acp] methyl ester => 3-Hydroxyglutaryl-[acp] methyl ester. 3-Ketoglutaryl-[acp] methyl ester + NADPH + H+ <=> 3-Hydroxyglutaryl-[acp] methyl ester + NADP+ (R10116, EC 1.1.1.100). Catalysed by 3-oxoacyl-[acyl-carrier protein] reductase: Arth_1077, Arth_2119, Arth_2145, Arth_3056.
* Glutaryl-[acp] methyl ester => 3-Ketopimeloyl-[acp] methyl ester. Glutaryl-[acp] methyl ester + Malonyl-[acyl-carrier protein] <=> 3-Ketopimeloyl-[acp] methyl ester + CO2 + Acyl-carrier protein (R10119, EC 2.3.1.179). Catalysed by 3-oxoacyl-[acyl-carrier-protein] synthase II: Arth_0304, Arth_2469.
* 3-Ketopimeloyl-[acp] methyl ester => 3-Hydroxypimeloyl-[acp] methyl ester. 3-Ketopimeloyl-[acp] methyl ester + NADPH + H+ <=> 3-Hydroxypimeloyl-[acp] methyl ester + NADP+ (R10120, EC 1.1.1.100). Catalysed by 3-oxoacyl-[acyl-carrier protein] reductase: Arth_1077, Arth_2119, Arth_2145, Arth_3056.
* Dethiobiotin => Biotin. Dethiobiotin + Sulfur donor + 2 S-Adenosyl-L-methionine + 2 e- + 2 H+ <=> Biotin + 2 L-Methionine + 2 5'-Deoxyadenosine (R01078, EC 2.8.1.6). Catalysed by biotin synthase: Arth_0875.
* Biotin => Biotinyl-5'-AMP. ATP + Biotin <=> Diphosphate + Biotinyl-5'-AMP (R01074, EC 6.3.4.15). Catalysed by BirA family transcriptional regulator, biotin operon repressor / biotin---[acetyl-CoA-carboxylase] ligase: Arth_1283.
* Biotinyl-5'-AMP => Holo-[carboxylase]. Biotinyl-5'-AMP + Apo-[carboxylase] <=> AMP + Holo-[carboxylase] (R05145, EC 6.3.4.15). Catalysed by BirA family transcriptional regulator, biotin operon repressor / biotin---[acetyl-CoA-carboxylase] ligase: Arth_1283.
